One subsystem of Lactobacillus farciminis KCTC 3681 (Tjmoutinho/Lactobacillus), a genome-scale metabolic model of Companilactobacillus farciminis KCTC 3681 = DSM 20184: 3 reactions and 3 genes.
The model file names no subsystems; reactions are grouped by the subsystem or pathway that their identifiers have in BiGG, VMH, KEGG or MetaCyc, so a group may be only a fragment of its pathway.

1. 4-hydroxy-5-phenyltetrahydro-1,3-oxazin-2-one:NAD+ oxidoreductase, EC 1.1.1.1
   NAD + 4-Hydroxy-5-phenyltetrahydro-1,3-oxazin-2-one ⇌ NADH + H+ + 5-Phenyl-1,3-oxazinane-2,4-dione  (cytosol)
   Genes: 936140_._3_._peg_._1528 or 936140_._3_._peg_._1795 or 936140_._3_._peg_._1900

2. alcophosphamide:NAD+ oxidoreductase, EC 1.1.1.1
   NADH + H+ + Aldophosphamide ⇌ NAD + Alcophosphamide  (cytosol)
   Genes: 936140_._3_._peg_._1528 or 936140_._3_._peg_._1795 or 936140_._3_._peg_._1900

3. 2-phenyl-1,3-propanediol monocarbamate:NAD+ oxidoreductase, EC 1.1.1.1
   NAD + 2-Phenyl-1,3-propanediol monocarbamate ⇌ NADH + H+ + 3-Carbamoyl-2-phenylpropionaldehyde  (cytosol)
   Genes: 936140_._3_._peg_._1528 or 936140_._3_._peg_._1795 or 936140_._3_._peg_._1900

Subsystem: Drug metabolism - cytochrome P450